A KEGG organism pathway
Organism: Streptomyces sp. CdTB01 (Prokaryotes > Bacteria > Actinomycetota > Streptomyces)
Genes are placed on KEGG's reference pathway by orthology. The organism may not use every step.

Reactions
UDP-glucose <=> UDP-glucuronate. UDP-glucose + H2O + 2 NAD+ <=> UDP-glucuronate + 2 NADH + 2 H+ (R00286, EC 1.1.1.22). Catalysed by UDPglucose 6-dehydrogenase: AS200_02135, AS200_08490, AS200_27185.
D-Xylulose <=> D-Xylulose 5-phosphate. ATP + D-Xylulose <=> ADP + D-Xylulose 5-phosphate (R01639, EC 2.7.1.17). Catalysed by xylulokinase: AS200_30250, AS200_37840.
Pectin => Pectate. Pectin + n H2O <=> n Methanol + Pectate (R02362, EC 3.1.1.11). Catalysed by pectinesterase: AS200_33780, AS200_33785.
D-Glucose 1-phosphate => UDP-glucose. UTP + D-Glucose 1-phosphate <=> Diphosphate + UDP-glucose (R00289, EC 2.7.7.9). Catalysed by UTP--glucose-1-phosphate uridylyltransferase: AS200_25530, AS200_26425, AS200_37170.
D-Mannonate <=> 2-Dehydro-3-deoxy-D-gluconate. D-Mannonate <=> 2-Dehydro-3-deoxy-D-gluconate + H2O (R05606, EC 4.2.1.8). Catalysed by mannonate dehydratase: AS200_42760.
L-Xylulose <=> L-Xylulose 1-phosphate. ATP + L-Xylulose <=> ADP + L-Xylulose 1-phosphate (R01902, EC 2.7.1.5). Catalysed by rhamnulokinase: AS200_06780.
L-Xylulose <=> L-Lyxose (R01906, EC 5.3.1.-). Catalysed by L-rhamnose isomerase / sugar isomerase: AS200_06745, AS200_06770.
D-Xylose <=> D-Xylulose (R01432, EC 5.3.1.5). Catalysed by xylose isomerase: AS200_37845.
Xylitol => D-Xylose. Xylitol + Oxygen <=> D-Xylose + Hydrogen peroxide (R07152, EC 1.1.3.41). Catalysed by alditol oxidase: AS200_11600.
Links 2-Dehydro-3-deoxy-L-galactonate and (4S)-4,6-Dihydroxy-2,5-dioxohexanoate. 2-Dehydro-3-deoxy-L-galactonate + NAD+ <=> (4S)-4,6-Dihydroxy-2,5-dioxohexanoate + NADH + H+ (R11035, EC 1.1.1.389). Catalysed by 2-dehydro-3-deoxy-L-galactonate 5-dehydrogenase: AS200_02060.
Pectate => 4-(4-Deoxy-alpha-D-gluc-4-enuronosyl)-D-galacturonate. Pectate <=> 4-(4-Deoxy-alpha-D-gluc-4-enuronosyl)-D-galacturonate + Pectate (R02361, EC 4.2.2.2). Catalysed by pectate lyase: AS200_33775, AS200_38255; pectate lyase: AS200_38250.
2-Dehydro-3-deoxy-D-gluconate <=> (4S)-4,6-Dihydroxy-2,5-dioxohexanoate. 2-Dehydro-3-deoxy-D-gluconate + NAD+ <=> (4S)-4,6-Dihydroxy-2,5-dioxohexanoate + NADH + H+ (R01542, EC 1.1.1.127). Catalysed by 2-dehydro-3-deoxy-D-gluconate 5-dehydrogenase: AS200_02055.
D-Ribulose 5-phosphate <=> D-Xylulose 5-phosphate (R01529, EC 5.1.3.1). Catalysed by ribulose-phosphate 3-epimerase: AS200_36335.
D-Ribitol 5-phosphate <=> D-Ribulose 5-phosphate. D-Ribitol 5-phosphate + NADP+ <=> D-Ribulose 5-phosphate + NADPH + H+ (R01525, EC 1.1.1.405). Catalysed by ribitol-5-phosphate 2-dehydrogenase (NADP+) / D-ribitol-5-phosphate cytidylyltransferase: AS200_29490.
D-Ribulose <=> D-Ribulose 5-phosphate. ATP + D-Ribulose <=> ADP + D-Ribulose 5-phosphate (R01526, EC 2.7.1.16, 2.7.1.47). Catalysed by L-ribulokinase: AS200_30520; D-ribulokinase: AS200_29245.
D-Ribulose 1-phosphate <=> Glycerone phosphate + Glycolaldehyde (R12696, EC 4.1.2.17). Catalysed by L-fuculose-phosphate aldolase: AS200_34030, AS200_38125.
L-Arabinose <=> L-Ribulose (R01761, EC 5.3.1.4). Catalysed by L-arabinose isomerase: AS200_30525, AS200_38625.
L-Ribulose <=> L-Ribulose 5-phosphate. ATP + L-Ribulose <=> ADP + L-Ribulose 5-phosphate (R02439, EC 2.7.1.16). Catalysed by L-ribulokinase: AS200_30520.
L-Ribulose 5-phosphate <=> D-Xylulose 5-phosphate (R05850, EC 5.1.3.4). Catalysed by L-ribulose-5-phosphate 4-epimerase: araD (AS200_30530).
D-Ribitol 5-phosphate <=> CDP-ribitol. CTP + D-Ribitol 5-phosphate <=> Diphosphate + CDP-ribitol (R02921, EC 2.7.7.40). Catalysed by ribitol-5-phosphate 2-dehydrogenase (NADP+) / D-ribitol-5-phosphate cytidylyltransferase: AS200_29490.

This pathway is Pentose and glucuronate interconversions - Streptomyces sp. CdTB01.
KEGG pathway scx00040
Class: Metabolism > Carbohydrate metabolism
